AGORA2 Clostridium sp DL VIII: Glycine, serine, alanine, and threonine metabolism
Organism: Clostridium sp DL VIII
17 reactions and 27 genes.

reaction | equation | compartment | EC | gene rule | PMID
aspartate kinase, irreversible | L-aspartate + ATP -> 4-Phospho-L-aspartate + ADP | cytosol | - | CDLVIII_RS23900 or CDLVIII_RS09230 | -
aspartate-semialdehyde dehydrogenase | L-Aspartate 4-semialdehyde + Nicotinamide adenine dinucleotide phosphate + hydrogenphosphate <-> 4-Phospho-L-aspartate + proton + Nicotinamide adenine dinucleotide phosphate - reduced | cytosol | 1.2.1.11 | CDLVIII_RS26860 or CDLVIII_RS17830 | -
betaine-aldehyde dehydrogenase | betaine aldehyde + Water + Nicotinamide adenine dinucleotide -> glycine betaine + 2 proton + Nicotinamide adenine dinucleotide - reduced | cytosol | 1.2.1.8 | CDLVIII_RS19755 | -
betaine-aldehyde dehydrogenase | betaine aldehyde + Water + Nicotinamide adenine dinucleotide phosphate -> glycine betaine + 2 proton + Nicotinamide adenine dinucleotide phosphate - reduced | cytosol | 1.2.1.8 | CDLVIII_RS19755 | -
glycerate dehydrogenase | proton + 3-hydroxypyruvate + Nicotinamide adenine dinucleotide - reduced <-> D-glycerate + Nicotinamide adenine dinucleotide | cytosol | 1.1.1.29 | CDLVIII_RS10190 or CDLVIII_RS16900 | -
Glycerate dehydrogenase (NADP) | proton + 3-hydroxypyruvate + Nicotinamide adenine dinucleotide phosphate - reduced <-> D-glycerate + Nicotinamide adenine dinucleotide phosphate | cytosol | 1.1.1.79, 1.1.1.81 | CDLVIII_RS10190 or CDLVIII_RS16900 | -
homoserine dehydrogenase (NADH) | L-homoserine + Nicotinamide adenine dinucleotide <-> L-Aspartate 4-semialdehyde + proton + Nicotinamide adenine dinucleotide - reduced | cytosol | 1.1.1.3 | CDLVIII_RS13550 | -
homoserine dehydrogenase (NADPH) | L-homoserine + Nicotinamide adenine dinucleotide phosphate <-> L-Aspartate 4-semialdehyde + proton + Nicotinamide adenine dinucleotide phosphate - reduced | cytosol | 1.1.1.3 | CDLVIII_RS13550 | -
homoserine kinase | ATP + L-homoserine -> ADP + proton + O-phosphonato-L-homoserine(2-) | cytosol | 2.7.1.39 | CDLVIII_RS11030 | -
Threonine Synthase | Water + O-phosphonato-L-homoserine(2-) -> hydrogenphosphate + L-threonine | cytosol | 4.2.3.1 | CDLVIII_RS11025 | -
Threonine aldolase | L-threonine -> Acetaldehyde + Glycine | cytosol | - | CDLVIII_RS22185 or CDLVIII_RS23700 | -
Glycine Hydroxymethyltransferase, Reversible | L-serine + 5,6,7,8-Tetrahydrofolate <-> Glycine + Water + 5,10-Methylenetetrahydrofolate | cytosol | 2.1.2.1 | CDLVIII_RS17290 | -
L-Threonine Deaminase | L-threonine -> 2-Oxobutanoate + Ammonium | cytosol | 4.3.1.19 | CDLVIII_RS14190 | -
3-Phospho-D-glycerateNAD+ 2-oxidoreductase | 3-Phospho-D-glycerate + Nicotinamide adenine dinucleotide <-> 3-phosphonatooxypyruvate(3-) + proton + Nicotinamide adenine dinucleotide - reduced | cytosol | 1.1.1.95 | CDLVIII_RS22685 or CDLVIII_RS22920 or CDLVIII_RS04575 or CDLVIII_RS05515 or CDLVIII_RS28955 or CDLVIII_RS06000 | -
Phosphoserine Transaminase | 3-phosphonatooxypyruvate(3-) + L-glutamate -> 2-Oxoglutarate + O-Phospho-L-serine | cytosol | 2.6.1.52 | CDLVIII_RS01670 | -
Phosphoserine Phosphatase (L-Serine) | Water + O-Phospho-L-serine -> hydrogenphosphate + L-serine | cytosol | 3.1.3.3 | CDLVIII_RS07985 or CDLVIII_RS24455 | -
sarcosine oxidase | Water + O2 + Sarcosine -> formaldehyde + Glycine + Hydrogen peroxide | cytosol | 1.5.3.1 | (CDLVIII_RS25180 or CDLVIII_RS25185 or CDLVIII_RS05900 or CDLVIII_RS03660) and unknown gene | -